Biosynthesis of cofactors - Lactobacillus gasseri ATCC 33323
KEGG pathway lga01240
Organism: Lactobacillus gasseri ATCC 33323 (Prokaryotes > Bacteria > Bacilli > Lactobacillus)
Genes are placed on KEGG's reference pathway by orthology. The organism may not use every step.
Class: Pathway map

Coenzyme A biosynthesis, pantothenate => CoA (module M00120, complete in this genome)
Step 1: Pantothenate => D-4'-Phosphopantothenate. ATP + Pantothenate <=> ADP + D-4'-Phosphopantothenate (R03018, EC 2.7.1.33). Catalysed by type I pantothenate kinase: LGAS_1674.
Step 2: D-4'-Phosphopantothenate => (R)-4'-Phosphopantothenoyl-L-cysteine. CTP + D-4'-Phosphopantothenate + L-Cysteine <=> CMP + Diphosphate + (R)-4'-Phosphopantothenoyl-L-cysteine (R04231, EC 6.3.2.5). Catalysed by phosphopantothenoylcysteine decarboxylase / phosphopantothenate---cysteine ligase: LGAS_1278.
Step 3: (R)-4'-Phosphopantothenoyl-L-cysteine => Pantetheine 4'-phosphate. (R)-4'-Phosphopantothenoyl-L-cysteine <=> Pantetheine 4'-phosphate + CO2 (R03269, EC 4.1.1.36). Catalysed by phosphopantothenoylcysteine decarboxylase / phosphopantothenate---cysteine ligase: LGAS_1278.
Step 4: Pantetheine 4'-phosphate => Dephospho-CoA. ATP + Pantetheine 4'-phosphate <=> Diphosphate + Dephospho-CoA (R03035, EC 2.7.7.3). Catalysed by pantetheine-phosphate adenylyltransferase: LGAS_1177.
Step 5: Dephospho-CoA => CoA. ATP + Dephospho-CoA <=> ADP + CoA (R00130, EC 2.7.1.24). Catalysed by dephospho-CoA kinase: LGAS_1419.

C1-unit interconversion, prokaryotes (module M00140, complete in this genome)
Step 1: Tetrahydrofolate => 5,10-Methylenetetrahydrofolate. 5,10-Methylenetetrahydrofolate + Glycine + H2O <=> Tetrahydrofolate + L-Serine (R00945, EC 2.1.2.1). Catalysed by glycine hydroxymethyltransferase: LGAS_0256.
Step 2: 5,10-Methylenetetrahydrofolate <=> 5,10-Methenyltetrahydrofolate. 5,10-Methylenetetrahydrofolate + NADP+ <=> 5,10-Methenyltetrahydrofolate + NADPH (R01220, EC 1.5.1.5). Catalysed by methylenetetrahydrofolate dehydrogenase (NADP+) / methenyltetrahydrofolate cyclohydrolase: LGAS_0751.
Step 3: 5,10-Methenyltetrahydrofolate <=> 10-Formyltetrahydrofolate. 5,10-Methenyltetrahydrofolate + H2O <=> 10-Formyltetrahydrofolate + H+ (R01655, EC 3.5.4.9). Catalysed by methylenetetrahydrofolate dehydrogenase (NADP+) / methenyltetrahydrofolate cyclohydrolase: LGAS_0751.
Step 4: 10-Formyltetrahydrofolate => Tetrahydrofolate. Tetrahydrofolate + Formate + ATP <=> ADP + Orthophosphate + 10-Formyltetrahydrofolate (R00943, EC 6.3.4.3). Catalysed by formate--tetrahydrofolate ligase: LGAS_1016.

De novo pyrimidine biosynthesis, glutamine (+ PRPP) => UMP (module M00051, partly present)
Step 1: L-Glutamine => Carbamoyl phosphate. 2 ATP + L-Glutamine + HCO3- + H2O <=> 2 ADP + Orthophosphate + L-Glutamate + Carbamoyl phosphate (R00575, EC 6.3.5.5). Catalysed by carbamoyl-phosphate synthase large subunit: LGAS_1012, LGAS_1087; carbamoyl-phosphate synthase small subunit: LGAS_1013, LGAS_1088.
Step 2: Carbamoyl phosphate => N-Carbamoyl-L-aspartate. Carbamoyl phosphate + L-Aspartate <=> Orthophosphate + N-Carbamoyl-L-aspartate (R01397, EC 2.1.3.2). Catalysed by aspartate carbamoyltransferase catalytic subunit: LGAS_1090.
Step 3: N-Carbamoyl-L-aspartate => (S)-Dihydroorotate. (S)-Dihydroorotate + H2O <=> N-Carbamoyl-L-aspartate (R01993, EC 3.5.2.3). Catalysed by dihydroorotase: LGAS_1089.
Step 4: (S)-Dihydroorotate => Orotate. (S)-Dihydroorotate + Fumarate <=> Orotate + Succinate (R01867, EC 1.3.98.1). Catalysed by dihydroorotate dehydrogenase (fumarate): LGAS_1092.
Step 5: Orotate + 5-Phospho-alpha-D-ribose 1-diphosphate => Orotidine 5'-phosphate. Orotidine 5'-phosphate + Diphosphate <=> Orotate + 5-Phospho-alpha-D-ribose 1-diphosphate (R01870, EC 2.4.2.10). Catalysed by orotate phosphoribosyltransferase: LGAS_1094.
Step 6: Orotidine 5'-phosphate => UMP. Orotidine 5'-phosphate <=> UMP + CO2 (R00965, EC 4.1.1.23). Catalysed by orotidine-5'-phosphate decarboxylase: LGAS_1093.

Adenine ribonucleotide biosynthesis, IMP => ADP,ATP (module M00049, partly present)
Step 1: IMP => N6-(1,2-Dicarboxyethyl)-AMP. GTP + IMP + L-Aspartate <=> GDP + Orthophosphate + N6-(1,2-Dicarboxyethyl)-AMP (R01135, EC 6.3.4.4). Catalysed by adenylosuccinate synthase: LGAS_0390.
Step 2: N6-(1,2-Dicarboxyethyl)-AMP => AMP. N6-(1,2-Dicarboxyethyl)-AMP <=> Fumarate + AMP (R01083, EC 4.3.2.2). Catalysed by adenylosuccinate lyase: LGAS_0391.
Step 3: AMP => ADP. ATP + AMP <=> 2 ADP (R00127, EC 2.7.4.3). Catalysed by adenylate kinase: LGAS_0311.
Step 4: ADP => ATP. Reaction R00331. No gene is listed for this step.

Pyrimidine ribonucleotide biosynthesis, UMP => UDP/UTP,CDP/CTP (module M00052, partly present)
Step 1: UMP <=> UDP. ATP + UMP <=> ADP + UDP (R00158, EC 2.7.4.22). Catalysed by uridylate kinase: LGAS_0803.
Step 2: UDP <=> UTP. Reaction R00156. No gene is listed for this step.
Step 3: UTP => CTP. ATP + UTP + Ammonia <=> ADP + Orthophosphate + CTP (R00571, EC 6.3.4.2). Catalysed by CTP synthase: LGAS_0226. Alternatively: ATP + UTP + L-Glutamine + H2O <=> ADP + Orthophosphate + CTP + L-Glutamate (R00573, EC 6.3.4.2). Catalysed by CTP synthase: LGAS_0226.
Step 4: CTP <=> CDP. Reaction R00570. No gene is listed for this step.

Further reactions
- L-Glutamate => L-Glutamyl-tRNA(Glu). tRNA(Glu) + L-Glutamate + ATP <=> L-Glutamyl-tRNA(Glu) + Diphosphate + AMP (R05578, EC 6.1.1.24). Catalysed by nondiscriminating glutamyl-tRNA synthetase: LGAS_0337.
- 3-Ketoglutaryl-[acp] methyl ester => 3-Hydroxyglutaryl-[acp] methyl ester. 3-Ketoglutaryl-[acp] methyl ester + NADPH + H+ <=> 3-Hydroxyglutaryl-[acp] methyl ester + NADP+ (R10116, EC 1.1.1.100). Catalysed by 3-oxoacyl-[acyl-carrier protein] reductase: LGAS_1341.
- 3-Ketopimeloyl-[acp] methyl ester => 3-Hydroxypimeloyl-[acp] methyl ester. 3-Ketopimeloyl-[acp] methyl ester + NADPH + H+ <=> 3-Hydroxypimeloyl-[acp] methyl ester + NADP+ (R10120, EC 1.1.1.100). Catalysed by 3-oxoacyl-[acyl-carrier protein] reductase: LGAS_1341.
- Riboflavin => FMN. ATP + Riboflavin <=> ADP + FMN (R00549, EC 2.7.1.26). Catalysed by riboflavin kinase / FMN adenylyltransferase: LGAS_0817.
- FMN => FAD. ATP + FMN <=> Diphosphate + FAD (R00161, EC 2.7.7.2). Catalysed by riboflavin kinase / FMN adenylyltransferase: LGAS_0817.
- Adenylyl-[sulfur-carrier protein] => Thiocarboxy-[sulfur-carrier protein]. [Enzyme]-S-sulfanylcysteine + Adenylyl-[sulfur-carrier protein] + Reduced acceptor <=> AMP + Thiocarboxy-[sulfur-carrier protein] + [Enzyme]-cysteine + Acceptor (R07461, EC 2.8.1.4). Catalysed by tRNA uracil 4-sulfurtransferase: LGAS_1223.
- 4-Amino-2-methyl-5-(phosphooxymethyl)pyrimidine => 4-Amino-5-hydroxymethyl-2-methylpyrimidine diphosphate. ATP + 4-Amino-2-methyl-5-(phosphooxymethyl)pyrimidine <=> ADP + 4-Amino-5-hydroxymethyl-2-methylpyrimidine diphosphate (R04509, EC 2.7.4.7). Catalysed by hydroxymethylpyrimidine/phosphomethylpyrimidine kinase: LGAS_1782.
- 1,4-Dihydroxy-2-naphthoate + all-trans-Polyprenyl diphosphate => Demethylmenaquinol. all-trans-Polyprenyl diphosphate + 1,4-Dihydroxy-2-naphthoate <=> Demethylmenaquinol + Diphosphate + CO2 (R10757, EC 2.5.1.74). Catalysed by 1,4-dihydroxy-2-naphthoate polyprenyltransferase: LGAS_1845.
- Demethylmenaquinol => Menaquinol. Demethylmenaquinol + S-Adenosyl-L-methionine <=> Menaquinol + S-Adenosyl-L-homocysteine (R09736, EC 2.1.1.163). Catalysed by demethylmenaquinone methyltransferase / 2-methoxy-6-polyprenyl-1,4-benzoquinol methylase: LGAS_0051.
- 2-Methoxy-6-all-trans-polyprenyl-1,4-benzoquinol => 5-Methoxy-2-methyl-3-(all-trans-polyprenyl)benzene-1,4-diol. S-Adenosyl-L-methionine + 2-Methoxy-6-all-trans-polyprenyl-1,4-benzoquinol <=> S-Adenosyl-L-homocysteine + 5-Methoxy-2-methyl-3-(all-trans-polyprenyl)benzene-1,4-diol (R09737, EC 2.1.1.201). Catalysed by demethylmenaquinone methyltransferase / 2-methoxy-6-polyprenyl-1,4-benzoquinol methylase: LGAS_0051.
- Cob(II)yrinate a,c diamide => Adenosyl cobyrinate a,c diamide. 2 ATP + 2 Cob(II)yrinate a,c diamide + [Reduced NADPH---hemoprotein reductase] <=> 2 Triphosphate + 2 Adenosyl cobyrinate a,c diamide + [Oxidized NADPH---hemoprotein reductase] (R12184, EC 2.5.1.17). Catalysed by cob(I)alamin adenosyltransferase: LGAS_1506.
- Nicotinate D-ribonucleotide => Deamino-NAD+. ATP + Nicotinate D-ribonucleotide <=> Diphosphate + Deamino-NAD+ (R03005, EC 2.7.7.18). Catalysed by nicotinate-nucleotide adenylyltransferase: LGAS_1403.
- Deamino-NAD+ => NAD+. ATP + Deamino-NAD+ + Ammonia <=> AMP + Diphosphate + NAD+ (R00189, EC 6.3.1.5). Catalysed by NAD+ synthase: LGAS_1527.
- D-Fructose 6-phosphate => D-Mannose 6-phosphate. D-Mannose 6-phosphate <=> D-Fructose 6-phosphate (R00772, EC 5.3.1.8). Catalysed by mannose-6-phosphate isomerase: LGAS_1263.
- Dihydropteroate => Dihydrofolate. ATP + Dihydropteroate + L-Glutamate <=> ADP + Orthophosphate + Dihydrofolate (R02237, EC 6.3.2.12, 6.3.2.17). Catalysed by dihydrofolate synthase / folylpolyglutamate synthase: LGAS_1218.
- Dihydrofolate <=> Tetrahydrofolate. Tetrahydrofolate + NAD+ <=> Dihydrofolate + NADH + H+ (R00936, EC 1.5.1.3). Catalysed by dihydrofolate reductase: LGAS_0831.
- Dihydrofolate <=> Tetrahydrofolate. Tetrahydrofolate + NADP+ <=> Dihydrofolate + NADPH + H+ (R00939, EC 1.5.1.3). Catalysed by dihydrofolate reductase: LGAS_0831.
- D-Glucose 1-phosphate => UDP-glucose. UTP + D-Glucose 1-phosphate <=> Diphosphate + UDP-glucose (R00289, EC 2.7.7.9). Catalysed by UTP--glucose-1-phosphate uridylyltransferase: LGAS_0702.
- Thiamine => Thiamin diphosphate. ATP + Thiamine <=> AMP + Thiamin diphosphate (R00619, EC 2.7.6.2). Catalysed by thiamine pyrophosphokinase: LGAS_0767.
- NAD+ => NADP+. ATP + NAD+ <=> ADP + NADP+ (R00104, EC 2.7.1.23). Catalysed by NAD+ kinase: LGAS_1353.
- Dihydrofolate <=> Folate. Dihydrofolate + NAD+ <=> Folate + NADH + H+ (R02235, EC 1.5.1.3). Catalysed by dihydrofolate reductase: LGAS_0831.
- Folate => Tetrahydrofolate. Tetrahydrofolate + 2 NAD+ <=> Folate + 2 NADH + 2 H+ (R00937, EC 1.5.1.3). Catalysed by dihydrofolate reductase: LGAS_0831.
- Tetrahydrofolate <=> THF-L-glutamate. ATP + Tetrahydrofolate + L-Glutamate <=> ADP + Orthophosphate + THF-L-glutamate (R00942, EC 6.3.2.17). Catalysed by dihydrofolate synthase / folylpolyglutamate synthase: LGAS_1218.
- Folate => Tetrahydrofolate. Tetrahydrofolate + 2 NADP+ <=> Folate + 2 NADPH + 2 H+ (R00940, EC 1.5.1.3). Catalysed by dihydrofolate reductase: LGAS_0831.
- Dihydrofolate <=> Folate. Dihydrofolate + NADP+ <=> Folate + NADPH + H+ (R02236, EC 1.5.1.3). Catalysed by dihydrofolate reductase: LGAS_0831.
- 4-Amino-5-hydroxymethyl-2-methylpyrimidine => 4-Amino-2-methyl-5-(phosphooxymethyl)pyrimidine. ATP + 4-Amino-5-hydroxymethyl-2-methylpyrimidine <=> ADP + 4-Amino-2-methyl-5-(phosphooxymethyl)pyrimidine (R03471, EC 2.7.1.49). Catalysed by hydroxymethylpyrimidine/phosphomethylpyrimidine kinase: LGAS_1782.
- Pyridoxal <=> Pyridoxal phosphate. ATP + Pyridoxal <=> ADP + Pyridoxal phosphate (R00174, EC 2.7.1.35). Catalysed by pyridoxine kinase: LGAS_0738.
- L-Methionine => S-Adenosyl-L-methionine. Orthophosphate + Diphosphate + S-Adenosyl-L-methionine <=> ATP + L-Methionine + H2O (R00177, EC 2.5.1.6). Catalysed by S-adenosylmethionine synthetase: LGAS_0456.
- Nicotinate => Nicotinate D-ribonucleotide. Nicotinate D-ribonucleotide + Diphosphate + ADP + Orthophosphate <=> Nicotinate + 5-Phospho-alpha-D-ribose 1-diphosphate + ATP + H2O + H+ (R01724, EC 6.3.4.21). Catalysed by nicotinate phosphoribosyltransferase: LGAS_1528.
- Cob(I)alamin => Cobamide coenzyme. ATP + Cob(I)alamin <=> Triphosphate + Cobamide coenzyme (R01492, EC 2.5.1.17). Catalysed by cob(I)alamin adenosyltransferase: LGAS_1506.
- Pyridoxine <=> Pyridoxine phosphate. ATP + Pyridoxine <=> ADP + Pyridoxine phosphate (R01909, EC 2.7.1.35). Catalysed by pyridoxine kinase: LGAS_0738.
- L-Cysteine => [Enzyme]-S-sulfanylcysteine. [Enzyme]-cysteine + L-Cysteine <=> [Enzyme]-S-sulfanylcysteine + L-Alanine (R07460, EC 2.8.1.7). Catalysed by cysteine desulfurase: LGAS_1191, LGAS_1224.
- 7,8-Dihydrobiopterin => Tetrahydrobiopterin. Tetrahydrobiopterin + NADP+ <=> 7,8-Dihydrobiopterin + NADPH + H+ (R11765, EC 1.5.1.3). Catalysed by dihydrofolate reductase: LGAS_0831.
- THF-polyglutamate <=> THF-polyglutamate. ATP + THF-polyglutamate(n) + L-Glutamate <=> ADP + Orthophosphate + THF-polyglutamate(n+1) (R04241, EC 6.3.2.17). Catalysed by dihydrofolate synthase / folylpolyglutamate synthase: LGAS_1218.

Modules complete in this genome
- C1-unit interconversion, prokaryotes (M00140)
- Coenzyme A biosynthesis, pantothenate => CoA (M00120)
